One subsystem of iteration3_140423_iDMisotopomer_Toya2010comparison_PGI (dmccloskey/SBaaS), a genome-scale metabolic model of Escherichia coli str. K-12 substr. MG1655: 21 reactions and 22 genes.

reaction | equation | compartment | EC | gene rule | PMID
aconitase (half-reaction A, Citrate hydro-lyase) | Citrate → H2O + cis-Aconitate | cytoplasm | 4.2.1.3 | acnB or acnA | -
aconitase (half-reaction B, Isocitrate hydro-lyase) | H2O + cis-Aconitate → Isocitrate | cytoplasm | 4.2.1.3 | acnB or acnA | -
isocitrate dehydrogenase (NADP) | Nicotinamide adenine dinucleotide phosphate + Isocitrate → CO2 + 2-Oxoglutarate + Nicotinamide adenine dinucleotide phosphate - reduced | cytoplasm | 1.1.1.42 | icd | -
2-Oxogluterate dehydrogenase | Coenzyme A + 2-Oxoglutarate + Nicotinamide adenine dinucleotide → Nicotinamide adenine dinucleotide - reduced + Succinyl-CoA + CO2 | cytoplasm | 1.2.1.52, 1.2.4.2, 1.8.1.4 | lpd and sucA and sucB | -
SUCOAS_reverse | Succinyl-CoA + ADP + Phosphate → Succinate + Coenzyme A + ATP | cytoplasm | - | sucC and sucD | -
succinyl-CoA synthetase (ADP-forming) | Succinate + Coenzyme A + ATP → Succinyl-CoA + ADP + Phosphate | cytoplasm | 6.2.1.5 | sucC and sucD | -
ICDHyr_reverse | CO2 + 2-Oxoglutarate + Nicotinamide adenine dinucleotide phosphate - reduced → Nicotinamide adenine dinucleotide phosphate + Isocitrate | cytoplasm | - | icd | -
ACONTb_reverse | Isocitrate → H2O + cis-Aconitate | cytoplasm | - | acnB or acnA | -
ACONTa_reverse | H2O + cis-Aconitate → Citrate | cytoplasm | - | acnB or acnA | -
Citrate lyase | Citrate → Oxaloacetate + Acetate | cytoplasm | 4.1.3.6 | (citF and citE and citD) and citX | -
citrate synthase | H2O + Oxaloacetate + Acetyl-CoA → Coenzyme A + H+ + Citrate | cytoplasm | 2.3.3.1, 2.3.3.16, 2.3.3.3 | gltA | -
MDH_reverse | Nicotinamide adenine dinucleotide - reduced + H+ + Oxaloacetate → L-Malate + Nicotinamide adenine dinucleotide | cytoplasm | - | mdh | -
malate dehydrogenase | L-Malate + Nicotinamide adenine dinucleotide → Nicotinamide adenine dinucleotide - reduced + H+ + Oxaloacetate | cytoplasm | 1.1.1.299, 1.1.1.37 | mdh | -
MOX_reverse | Hydrogen peroxide + Oxaloacetate → L-Malate + O2 | cytoplasm | - | - | -
Malate dehydrogenase (ubiquinone 8 as acceptor) | L-Malate + Ubiquinone-8 → Ubiquinol-8 + Oxaloacetate | cytoplasm | - | mqo | -
Malate dehydrogenase (menaquinone 8 as acceptor) | Menaquinone 8 + L-Malate → Oxaloacetate + Menaquinol 8 | cytoplasm | - | mqo | -
fumarate reductase | Fumarate + Menaquinol 8 → Menaquinone 8 + Succinate | cytoplasm | - | frdD and frdC and frdB and frdA | -
malate oxidase | L-Malate + O2 → Hydrogen peroxide + Oxaloacetate | cytoplasm | 1.1.5.4 | - | -
FUM_reverse | L-Malate → H2O + Fumarate | cytoplasm | - | fumA or fumB or fumC | -
fumarate reductase | 2-Demethylmenaquinol 8 + Fumarate → Succinate + 2-Demethylmenaquinone 8 | cytoplasm | 1.3.99.1 | frdD and frdC and frdB and frdA | -
fumarase | H2O + Fumarate → L-Malate | cytoplasm | 4.2.1.2 | fumA or fumB or fumC | -

Genes: acnB, acnA, lpd, sucA, sucB, citF, citE, citD, citX, gltA, frdD, frdC, frdB, frdA, fumA, fumB, fumC, icd, mdh, mqo, sucC, sucD

Subsystem: Citric Acid Cycle